I49 (AGStecher/OMM12-Resource): L-methionine degradation III
Organism: Limosilactobacillus reuteri
18 reactions and 10 genes.

1. pyruvate:thiamin diphosphate acetaldehydetransferase (decarboxylating) (rxn00011_c0), EC 2.2.1.6, 4.1.3.18
   H+ + Pyruvate + TPP → CO2 + 2-Hydroxyethyl-ThPP  (cytosol)
   Genes: QQR14966_1 and QQR14967_1 and QQR15458_1

2. Ethanol:NAD+ oxidoreductase (rxn00543_c0), EC 1.1.1.1
   NAD + Ethanol ⇌ H+ + NADH + Acetaldehyde  (cytosol)
   Genes: QQR15284_1

3. Glycerol:NAD+ oxidoreductase (rxn00763_c0), EC 1.1.1.1
   NAD + Glycerol ⇌ H+ + NADH + D-Glyceraldehyde  (cytosol)
   Genes: QQR13880_1 or QQR13989_1 or QQR14394_1 or QQR15113_1 or QQR15284_1 or QQR15514_1

4. Retinol:NAD+ oxidoreductase (rxn01530_c0), EC 1.1.1.1
   NAD + Retinol ⇌ H+ + NADH + Retinal  (cytosol)
   Genes: QQR15284_1

5. Propane-1,3-diol:NAD+ 1-oxidoreductase (rxn01710_c0), EC 1.1.1.1
   H+ + NADH + Propanal ⇌ NAD + Optal  (cytosol)
   Genes: QQR15284_1 or QQR15554_1

6. Phenylethylalcohol:NAD+ oxidoreductase (rxn01902_c0), EC 1.1.1.1
   NAD + 2-phenylethanol ⇌ H+ + NADH + alpha-Tolualdehyde  (cytosol)
   Genes: QQR15284_1

7. 4-Hydroxyphenylethanol:NAD+ oxidoreductase (rxn02996_c0), EC 1.1.1.1
   NAD + Tyrosol ⇌ H+ + NADH + 4-Hydroxyphenylacetaldehyde  (cytosol)
   Genes: QQR15284_1

8. rxn03282 (rxn03282_c0), EC 1.1.1.1
   NAD + 5beta-Cholestane-3alpha,7alpha,26-triol ⇌ H+ + NADH + 3alpha,7alpha-Dihydroxy-5beta-cholestan-26-al  (cytosol)
   Genes: QQR15284_1

9. 3,4-Dihydroxyphenylethyleneglycol:NAD+ oxidoreductase (rxn03333_c0), EC 1.1.1.1
   NAD + 3,4-Dihydroxyphenylethyleneglycol ⇌ H+ + NADH + 3,4-Dihydroxymandelaldehyde  (cytosol)
   Genes: QQR15284_1

10. 3-Methylbutanol:NAD(P) oxidoreductase (rxn03955_c0), EC 1.1.1.1
   NAD + Isoamyl alcohol ⇌ H+ + NADH + 3-Methylbutanal  (cytosol)
   Genes: QQR15284_1

11. 1-hydroxymethylnaphthalene:NAD+ oxidoreductase (rxn04726_c0), EC 1.1.1.1
   NAD + 1-Naphthalenemethanol ⇌ H+ + NADH + 1-Naphthaldehyde  (cytosol)
   Genes: QQR15284_1

12. (2-naphthyl)methanol:NAD+ oxidoreductase (rxn04736_c0), EC 1.1.1.1
   NAD + (2-Naphthyl)methanol ⇌ H+ + NADH + 2-Naphthaldehyde  (cytosol)
   Genes: QQR15284_1

13. Trichloroethanol:NAD+ oxidoreductase (rxn04908_c0), EC 1.1.1.1
   H+ + NADH + Chloral hydrate → H2O + NAD + Trichloroethanol  (cytosol)
   Genes: QQR15284_1

14. alcophosphamide:NAD+ oxidoreductase (rxn11809_c0), EC 1.1.1.1
   H+ + NADH + Aldophosphamide ⇌ NAD + Alcophosphamide  (cytosol)
   Genes: QQR15284_1

15. 2-phenyl-1,3-propanediol monocarbamate:NAD+ oxidoreductase (rxn11834_c0), EC 1.1.1.1
   NAD + 2-Phenyl-1,3-propanediol monocarbamate ⇌ H+ + NADH + 3-Carbamoyl-2-phenylpropionaldehyde  (cytosol)
   Genes: QQR15284_1

16. 4-hydroxy-5-phenyltetrahydro-1,3-oxazin-2-one:NAD+ oxidoreductase (rxn11838_c0), EC 1.1.1.1
   NAD + 4-Hydroxy-5-phenyltetrahydro-1,3-oxazin-2-one ⇌ H+ + NADH + 5-Phenyl-1,3-oxazinane-2,4-dione  (cytosol)
   Genes: QQR15284_1

17. trans-3-Chloro-2-propene-1-ol:NAD+ oxidoreductase (rxn14054_c0), EC 1.1.1.1
   NAD + trans-3-Chloro-2-propene-1-ol ⇌ H+ + NADH + 3-Chloroallyl aldehyde  (cytosol)
   Genes: QQR15284_1

18. cis-3-Chloro-2-propene-1-ol:NAD+ oxidoreductase (rxn14089_c0), EC 1.1.1.1
   NAD + cis-3-Chloro-2-propene-1-ol ⇌ H+ + NADH + cis-3-Chloroallyl aldehyde  (cytosol)
   Genes: QQR15284_1

Genes: QQR14966_1, QQR14967_1, QQR15458_1, QQR15284_1, QQR13880_1, QQR13989_1, QQR14394_1, QQR15113_1, QQR15514_1, QQR15554_1